KBase model GCF_000982825.1: Transport, extracellular
Organism: Cronobacter sakazakii
5 reactions and 5 genes.
The model file names no subsystems; reactions are grouped by the subsystem or pathway that their identifiers have in BiGG, VMH, KEGG or MetaCyc, so a group may be only a fragment of its pathway.

- L-Proline [extracellular space] + Na+ [extracellular space] <-> L-Proline [cytosol] + Na+ [cytosol]. Na+/Proline-L symporter, encoded by CSK29544_RS18000.
- Ca2+ [cytosol] + H+ [extracellular space] <-> Ca2+ [extracellular space] + H+ [cytosol]. calcium transport in/out via proton antiporter (EC 2.A.19.-.-), encoded by CSK29544_RS13830.
- H+ [extracellular space] + L-Lactate [extracellular space] <-> H+ [cytosol] + L-Lactate [cytosol]. L-lactate reversible transport via proton symport, encoded by CSK29544_RS04095.
- L-Lysine [extracellular space] + H+ [extracellular space] <-> L-Lysine [cytosol] + H+ [cytosol]. L-lysine reversible transport via proton symport, encoded by CSK29544_RS11875.
- Phosphate [extracellular space] + 3 Na+ [extracellular space] <-> Phosphate [cytosol] + 3 Na+ [cytosol]. phosphate transport in/out via three Na+ symporter (EC 2.A.58.-.-), encoded by CSK29544_RS06665.

Genes: CSK29544_RS18000, CSK29544_RS13830, CSK29544_RS04095, CSK29544_RS11875, CSK29544_RS06665